Path2Models BMID000000142688: Terpenoid backbone biosynthesis
Organism: Tepidanaerobacter acetatoxydans (strain DSM 21804 / JCM 16047 / Re1)
14 reactions and 10 genes.
The model assigns no subsystems; reactions are grouped by the KEGG pathway of their KEGG reaction, so a group may be only a fragment of its pathway. Arrows are two-way because the pipeline did not curate directions.

1. ATP:4-(Cytidine 5'-diphospho)-2-C-methyl-D-erythritol 2-phosphotransferase (MNXR1102_i), EC 2.7.1.148
   H(+) + 4-CDP-2-C-methyl-D-erythritol 2-phosphate + ADP ⇌ 4-CDP-2-C-methyl-D-erythritol(2-) + ATP  (intracellular)
   Genes: TEPIRE1_980

2. CTP: 2-C-Methyl-D-erythritol 4-phosphate cytidylyltransferase (MNXR3483_i), EC 2.7.7.60
   H(+) + diphosphate(3-) + 4-CDP-2-C-methyl-D-erythritol(2-) ⇌ H(+) + 2-C-methyl-D-erythritol 4-phosphate(2-) + CTP(3-)  (intracellular)
   Genes: TEPIRE1_25000

3. 2-Phospho-4-(cytidine 5'-diphospho)-2-C-methyl-D-erythritol CMP-lyase (cyclizing) (MNXR3474_i), EC 4.6.1.12
   4-CDP-2-C-methyl-D-erythritol 2-phosphate ⇌ 2-C-methyl-D-erythritol 2,4-cyclic diphosphate(2-) + CMP  (intracellular)
   Genes: TEPIRE1_24990

4. (E)-4-hydroxy-3-methylbut-2-en-1-yl-diphosphate:oxidized ferredoxin oxidoreductase (hydrating) (MNXR57061_i), EC 1.17.7.1
   H(+) + 2-C-methyl-D-erythritol 2,4-cyclic diphosphate(2-) + 2 reduced ferredoxin ⇌ 2 oxidized ferredoxin + H2O + 1-hydroxy-2-methyl-2-(E)-butenyl 4-diphosphate  (intracellular)
   Genes: TEPIRE1_14320

5. R08210 (MNXR55241_i), EC 1.17.1.2
   Dimethylallyl diphosphate + H2O + NAD(+) ⇌ H(+) + NADH(2-) + 1-hydroxy-2-methyl-2-(E)-butenyl 4-diphosphate  (intracellular)
   Genes: TEPIRE1_15220

6. dimethyallyl diphosphate:NADP+ oxidoreductase (MNXR57608_i), EC 1.17.1.2
   Dimethylallyl diphosphate + H2O + NADP(+) ⇌ H(+) + NADPH + 1-hydroxy-2-methyl-2-(E)-butenyl 4-diphosphate  (intracellular)
   Genes: TEPIRE1_15220

7. isopentenyl-diphosphate:NAD(P)+ oxidoreductase (MNXR57060_i), EC 1.17.1.2
   H2O + NADP(+) + Isopentenyl diphosphate ⇌ H(+) + NADPH + 1-hydroxy-2-methyl-2-(E)-butenyl 4-diphosphate  (intracellular)
   Genes: TEPIRE1_15220

8. isopentenyl-diphosphate:NAD+ oxidoreductase (MNXR55660_i), EC 1.17.1.2
   H2O + NAD(+) + Isopentenyl diphosphate ⇌ H(+) + NADH(2-) + 1-hydroxy-2-methyl-2-(E)-butenyl 4-diphosphate  (intracellular)
   Genes: TEPIRE1_15220

9. Isopentenyl-diphosphate delta3-delta2-isomerase (MNXR55657_i), EC 5.3.3.2
   Dimethylallyl diphosphate ⇌ Isopentenyl diphosphate  (intracellular)
   Genes: TEPIRE1_15210

10. GPPSYN-RXN (MNXR55238_i), EC 2.5.1.1, 2.5.1.10, 2.5.1.29
   Dimethylallyl diphosphate + Isopentenyl diphosphate ⇌ Geranyl diphosphate + diphosphate(3-)  (intracellular)
   Genes: TEPIRE1_15780

11. Geranyl-diphosphate:isopentenyl-diphosphate geranyltrans-transferase (MNXR55607_i), EC 2.5.1.1, 2.5.1.10, 2.5.1.29
   Geranyl diphosphate + Isopentenyl diphosphate ⇌ diphosphate(3-) + Farnesyl diphosphate  (intracellular)
   Genes: TEPIRE1_15780

12. (2E,6E)-farnesyl-diphosphate:isopentenyl-diphosphate cistransferase (adding 8 isopentenyl units) (MNXR55990_i), EC 2.5.1.31
   Farnesyl diphosphate + 8 Isopentenyl diphosphate ⇌ 8 diphosphate(3-) + Undecaprenyl diphosphate  (intracellular)
   Genes: TEPIRE1_14260

13. trans,trans-Farnesyl-diphosphate:isopentenyl-diphosphate farnesyltranstransferase (MNXR55435_i), EC 2.5.1.29
   Farnesyl diphosphate + Isopentenyl diphosphate ⇌ diphosphate(3-) + Geranylgeranyl diphosphate  (intracellular)
   Genes: TEPIRE1_15780

14. (2E,6E)-farnesyl-diphosphate:isopentenyl-diphosphate farnesyltranstransferase (adding 4 isopentenyl units) (MNXR57009_i), EC 2.5.1.30
   Farnesyl diphosphate + 4 Isopentenyl diphosphate ⇌ 4 diphosphate(3-) + all-trans-Heptaprenyl diphosphate  (intracellular)
   Genes: TEPIRE1_17050 or TEPIRE1_17600

Genes: TEPIRE1_25000, TEPIRE1_980, TEPIRE1_24990, TEPIRE1_14320, TEPIRE1_15220, TEPIRE1_15210, TEPIRE1_15780, TEPIRE1_14260, TEPIRE1_17050, TEPIRE1_17600